EMBL GEMs Clostridium pasteurianum BC1: Threonine and Lysine Metabolism
Organism: Clostridium pasteurianum BC1
12 reactions and 22 genes.
The model file names no subsystems; reactions are grouped by the subsystem or pathway that their identifiers have in BiGG, VMH, KEGG or MetaCyc, so a group may be only a fragment of its pathway.

- L-Aspartate + ATP <=> 4-Phospho-L-aspartate + ADP in the cytosol. Aspartate kinase (EC 2.7.2.4), encoded by WP_015613573.1 or WP_015614496.1 or WP_015617095.1.
- L-Homoserine + Nicotinamide adenine dinucleotide phosphate <=> L-Aspartate 4-semialdehyde + H+ + Nicotinamide adenine dinucleotide phosphate - reduced in the cytosol. Homoserine dehydrogenase (NADPH) (EC 1.1.1.3), encoded by WP_015616574.1.
- L-Aspartate 4-semialdehyde + Pyruvate => 2,3-Dihydrodipicolinate + H+ + 2 H2O in the cytosol. Dihydrodipicolinate synthase, encoded by WP_015614166.1 or WP_015615220.1 or WP_015616209.1.
- 2,3-Dihydrodipicolinate + H+ + Nicotinamide adenine dinucleotide phosphate - reduced => Nicotinamide adenine dinucleotide phosphate + 2,3,4,5-Tetrahydrodipicolinate in the cytosol. Dihydrodipicolinate reductase (NADPH) (EC 1.3.1.26), encoded by WP_015616210.1.
- H2O + Succinyl-CoA + 2,3,4,5-Tetrahydrodipicolinate => Coenzyme A + N-Succinyl-2-L-amino-6-oxoheptanedioate in the cytosol. Tetrahydrodipicolinate succinylase (EC 2.3.1.117), encoded by WP_015616217.1 or WP_015617858.1.
- 2-Oxoglutarate + N-Succinyl-LL-2,6-diaminoheptanedioate <=> L-Glutamate + N-Succinyl-2-L-amino-6-oxoheptanedioate in the cytosol. Succinyldiaminopimelate transaminase (EC 2.6.1.17), encoded by WP_015614254.1 or WP_015617726.1.
- ATP + L-Homoserine => ADP + H+ + O-Phospho-L-homoserine in the cytosol. Homoserine kinase (EC 2.7.1.39), encoded by WP_015616573.1.
- H2O + O-Phospho-L-homoserine => Phosphate + L-Threonine in the cytosol. Threonine synthase (EC 4.2.3.1), encoded by WP_015614467.1 or WP_015616575.1.
- H2O + N-Succinyl-LL-2,6-diaminoheptanedioate => LL-2,6-Diaminoheptanedioate + Succinate in the cytosol. Succinyl-diaminopimelate desuccinylase (EC 3.5.1.18), encoded by WP_015613817.1 or WP_015617004.1.
- LL-2,6-Diaminoheptanedioate <=> Meso-2,6-Diaminoheptanedioate in the cytosol. Diaminopimelate epimerase (EC 5.1.1.7), encoded by WP_015613797.1.
- Meso-2,6-Diaminoheptanedioate + H+ => CO2 + L-Lysine in the cytosol. Diaminopimelate decarboxylase (EC 4.1.1.20), encoded by WP_015614497.1 or WP_015614989.1.
- H+ + L-Lysine => 1,5-Diaminopentane + CO2 in the cytosol. Lysine decarboxylase (EC 4.1.1.18), encoded by WP_015613582.1 or WP_015616175.1.

Genes: WP_015613573.1, WP_015614496.1, WP_015617095.1, WP_015614497.1, WP_015614989.1, WP_015613797.1, WP_015616210.1, WP_015614166.1, WP_015615220.1, WP_015616209.1, WP_015616574.1, WP_015616573.1, WP_015613582.1, WP_015616175.1, WP_015613817.1, WP_015617004.1, WP_015614254.1, WP_015617726.1, WP_015616217.1, WP_015617858.1, WP_015614467.1, WP_015616575.1